Pathway: Metabolic pathways - Solibacillus sp. R5-41 (part 3 of 7)
KEGG pathway sob01100
Organism: Solibacillus sp. R5-41 (Prokaryotes > Bacteria > Bacilli > Solibacillus)
Derived from the reference map by orthology, which does not show that the pathway is active here.

NAD biosynthesis, aspartate => quinolinate => NAD (module M00115, complete in this genome)
Step 3: Quinolinate <=> Nicotinate D-ribonucleotide. Nicotinate D-ribonucleotide + Diphosphate + CO2 <=> Quinolinate + 5-Phospho-alpha-D-ribose 1-diphosphate (R03348, EC 2.4.2.19). Catalysed by nicotinate-nucleotide pyrophosphorylase (carboxylating): CSE16_01050.
Step 4: Nicotinate D-ribonucleotide <=> Deamino-NAD+. ATP + Nicotinate D-ribonucleotide <=> Diphosphate + Deamino-NAD+ (R03005, EC 2.7.7.18). Catalysed by nicotinate-nucleotide adenylyltransferase: nadD (CSE16_14775).
Step 5: Deamino-NAD+ <=> NAD+. ATP + Deamino-NAD+ + Ammonia <=> AMP + Diphosphate + NAD+ (R00189, EC 6.3.1.5). Catalysed by NAD+ synthase: CSE16_19355.

Pantothenate biosynthesis, valine/L-aspartate => pantothenate (module M00119, complete in this genome)
Step 1: L-Valine <=> 3-Methyl-2-oxobutanoic acid. Reaction R01214 (CSE16_05430), as in step 5 of module M00019.
Step 2: 3-Methyl-2-oxobutanoic acid <=> 2-Dehydropantoate. 5,10-Methylenetetrahydrofolate + 3-Methyl-2-oxobutanoic acid + H2O <=> Tetrahydrofolate + 2-Dehydropantoate (R01226, EC 2.1.2.11). Catalysed by 3-methyl-2-oxobutanoate hydroxymethyltransferase: panB (CSE16_06025).
Step 3: 2-Dehydropantoate <=> (R)-Pantoate. (R)-Pantoate + NADP+ <=> 2-Dehydropantoate + NADPH + H+ (R02472, EC 1.1.1.169). Catalysed by 2-dehydropantoate 2-reductase: CSE16_03890.
Step 4: New starting compound: L-Aspartate <=> beta-Alanine. L-Aspartate <=> beta-Alanine + CO2 (R00489, EC 4.1.1.11). Catalysed by aspartate 1-decarboxylase: panD (CSE16_06035).
Step 5: (R)-Pantoate + beta-Alanine <=> Pantothenate. ATP + (R)-Pantoate + beta-Alanine <=> AMP + Diphosphate + Pantothenate (R02473, EC 6.3.2.1). Catalysed by pantoate--beta-alanine ligase: CSE16_06030.

Pentose phosphate pathway, non-oxidative phase, fructose-6P => ribose-5P (module M00007, complete in this genome)
Step 1: D-Fructose 6-phosphate + D-Glyceraldehyde 3-phosphate <=> D-Erythrose 4-phosphate + D-Xylulose 5-phosphate (R01067, EC 2.2.1.1). Catalysed by transketolase: tkt (CSE16_14480).
Step 2: D-Erythrose 4-phosphate + D-Fructose 6-phosphate <=> Sedoheptulose 7-phosphate + D-Glyceraldehyde 3-phosphate. Sedoheptulose 7-phosphate + D-Glyceraldehyde 3-phosphate <=> D-Erythrose 4-phosphate + D-Fructose 6-phosphate (R08575, EC 2.2.1.2). Catalysed by transaldolase: fsa (CSE16_02350).
Step 3: Sedoheptulose 7-phosphate + D-Glyceraldehyde 3-phosphate <=> D-Ribose 5-phosphate + D-Xylulose 5-phosphate (R01641, EC 2.2.1.1). Catalysed by transketolase: tkt.
Step 4: D-Xylulose 5-phosphate <=> D-Ribulose 5-phosphate. D-Ribulose 5-phosphate <=> D-Xylulose 5-phosphate (R01529, EC 5.1.3.1). Catalysed by ribulose-phosphate 3-epimerase: CSE16_04200.
Step 5: D-Ribulose 5-phosphate <=> D-Ribose 5-phosphate. D-Ribose 5-phosphate <=> D-Ribulose 5-phosphate (R01056, EC 5.3.1.6). Catalysed by ribose 5-phosphate isomerase B: rpiB (CSE16_02415).

Coenzyme A biosynthesis, pantothenate => CoA (module M00120, complete in this genome)
Step 1: Pantothenate <=> D-4'-Phosphopantothenate. ATP + Pantothenate <=> ADP + D-4'-Phosphopantothenate (R03018, EC 2.7.1.33). Catalysed by type III pantothenate kinase: CSE16_00400; type II pantothenate kinase: CSE16_06445.
Step 2: D-4'-Phosphopantothenate <=> (R)-4'-Phosphopantothenoyl-L-cysteine. CTP + D-4'-Phosphopantothenate + L-Cysteine <=> CMP + Diphosphate + (R)-4'-Phosphopantothenoyl-L-cysteine (R04231, EC 6.3.2.5). Catalysed by phosphopantothenoylcysteine decarboxylase / phosphopantothenate---cysteine ligase: coaBC (CSE16_04155).
Step 3: (R)-4'-Phosphopantothenoyl-L-cysteine <=> Pantetheine 4'-phosphate. (R)-4'-Phosphopantothenoyl-L-cysteine <=> Pantetheine 4'-phosphate + CO2 (R03269, EC 4.1.1.36). Catalysed by phosphopantothenoylcysteine decarboxylase / phosphopantothenate---cysteine ligase: coaBC.
Step 4: Pantetheine 4'-phosphate <=> Dephospho-CoA. ATP + Pantetheine 4'-phosphate <=> Diphosphate + Dephospho-CoA (R03035, EC 2.7.7.3). Catalysed by pantetheine-phosphate adenylyltransferase: CSE16_03840.
Step 5: Dephospho-CoA <=> CoA. ATP + Dephospho-CoA <=> ADP + CoA (R00130, EC 2.7.1.24). Catalysed by dephospho-CoA kinase: CSE16_15840.

Adenine ribonucleotide biosynthesis, IMP => ADP,ATP (module M00049, complete in this genome)
Step 1: IMP <=> N6-(1,2-Dicarboxyethyl)-AMP. GTP + IMP + L-Aspartate <=> GDP + Orthophosphate + N6-(1,2-Dicarboxyethyl)-AMP (R01135, EC 6.3.4.4). Catalysed by adenylosuccinate synthase: CSE16_05150.
Step 2: N6-(1,2-Dicarboxyethyl)-AMP <=> AMP. N6-(1,2-Dicarboxyethyl)-AMP <=> Fumarate + AMP (R01083, EC 4.3.2.2). Catalysed by adenylosuccinate lyase: CSE16_19210.
Step 3: AMP <=> ADP. ATP + AMP <=> 2 ADP (R00127, EC 2.7.4.3). Catalysed by adenylate kinase: CSE16_20455.
Step 4: ADP <=> ATP. ATP + NDP <=> ADP + Nucleoside triphosphate (R00331, EC 2.7.4.6). Catalysed by nucleoside-diphosphate kinase: CSE16_05910.

C1-unit interconversion, prokaryotes (module M00140, complete in this genome)
Step 1: Tetrahydrofolate <=> 5,10-Methylenetetrahydrofolate. 5,10-Methylenetetrahydrofolate + Glycine + H2O <=> Tetrahydrofolate + L-Serine (R00945, EC 2.1.2.1). Catalysed by glycine hydroxymethyltransferase: CSE16_02425.
Step 2: 5,10-Methylenetetrahydrofolate <=> 5,10-Methenyltetrahydrofolate. 5,10-Methylenetetrahydrofolate + NADP+ <=> 5,10-Methenyltetrahydrofolate + NADPH (R01220, EC 1.5.1.5). Catalysed by methylenetetrahydrofolate dehydrogenase (NADP+) / methenyltetrahydrofolate cyclohydrolase: CSE16_13295.
Step 3: 5,10-Methenyltetrahydrofolate <=> 10-Formyltetrahydrofolate. 5,10-Methenyltetrahydrofolate + H2O <=> 10-Formyltetrahydrofolate + H+ (R01655, EC 3.5.4.9). Catalysed by methylenetetrahydrofolate dehydrogenase (NADP+) / methenyltetrahydrofolate cyclohydrolase: CSE16_13295.
Step 4: 10-Formyltetrahydrofolate <=> Tetrahydrofolate. Tetrahydrofolate + Formate + ATP <=> ADP + Orthophosphate + 10-Formyltetrahydrofolate (R00943, EC 6.3.4.3). Catalysed by formate--tetrahydrofolate ligase: CSE16_06510.

Histidine degradation, histidine => N-formiminoglutamate => glutamate (module M00045, complete in this genome)
Step 1: L-Histidine <=> Urocanate. L-Histidine <=> Urocanate + Ammonia (R01168, EC 4.3.1.3). Catalysed by histidine ammonia-lyase: hutH (CSE16_17045).
Step 2: Urocanate <=> 4-Imidazolone-5-propanoate. 4-Imidazolone-5-propanoate <=> Urocanate + H2O (R02914, EC 4.2.1.49). Catalysed by urocanate hydratase: hutU (CSE16_01270).
Step 3: 4-Imidazolone-5-propanoate <=> N-Formimino-L-glutamate. 4-Imidazolone-5-propanoate + H2O <=> N-Formimino-L-glutamate (R02288, EC 3.5.2.7). Catalysed by imidazolonepropionase: CSE16_01275.
Step 4: N-Formimino-L-glutamate <=> N-Formyl-L-glutamate. Reaction R02286. No gene is listed for this step.
Step 5: N-Formyl-L-glutamate <=> L-Glutamate. Reaction R00525. No gene is listed for this step.
- Alternative to steps 4-5: N-Formimino-L-glutamate <=> L-Glutamate. N-Formimino-L-glutamate + H2O <=> L-Glutamate + Formamide (R02285, EC 3.5.3.8). Catalysed by formiminoglutamase: CSE16_01280, hutG (CSE16_08605).

Glycine cleavage system (module M00621, complete in this genome)
Step 1: Glycine + Lipoylprotein <=> [Protein]-S8-aminomethyldihydrolipoyllysine + CO2 (R03425, EC 1.4.4.2). Catalysed by glycine cleavage system P protein (glycine dehydrogenase) subunit 1: CSE16_13795; glycine cleavage system P protein (glycine dehydrogenase) subunit 2: CSE16_13790.
Step 2: [Protein]-S8-aminomethyldihydrolipoyllysine + Tetrahydrofolate <=> Dihydrolipoylprotein + 5,10-Methylenetetrahydrofolate + Ammonia (R04125, EC 2.1.2.10). Catalysed by glycine cleavage system T protein (aminomethyltransferase): gcvT (CSE16_13800).
Step 3: Dihydrolipoylprotein <=> Lipoylprotein. Dihydrolipoylprotein + NAD+ <=> Lipoylprotein + NADH + H+ (R03815, EC 1.8.1.4). Catalysed by dihydrolipoyl dehydrogenase: lpdA.
Step 4: From the substrate of step 2: Glycine + Tetrahydrofolate <=> Ammonia + 5,10-Methylenetetrahydrofolate. Glycine + Tetrahydrofolate + NAD+ <=> 5,10-Methylenetetrahydrofolate + Ammonia + CO2 + NADH + H+ (R01221, EC 1.4.1.27). Catalysed by glycine cleavage system P protein (glycine dehydrogenase) subunit 1: CSE16_13795; glycine cleavage system P protein (glycine dehydrogenase) subunit 2: CSE16_13790; dihydrolipoyl dehydrogenase: lpdA; glycine cleavage system T protein (aminomethyltransferase): gcvT; glycine cleavage system H protein: gcvH (CSE16_16970).

Leucine biosynthesis, 2-oxoisovalerate => 2-oxoisocaproate (module M00432, complete in this genome)
Step 1: 3-Methyl-2-oxobutanoic acid + Acetyl-CoA <=> alpha-Isopropylmalate. alpha-Isopropylmalate + CoA <=> Acetyl-CoA + 3-Methyl-2-oxobutanoic acid + H2O (R01213, EC 2.3.3.13). Catalysed by 2-isopropylmalate synthase: CSE16_10950, CSE16_11495.
Step 2: alpha-Isopropylmalate => (2R,3S)-3-Isopropylmalate. alpha-Isopropylmalate <=> 2-Isopropylmaleate + H2O (R03968, EC 4.2.1.33). Catalysed by 3-isopropylmalate/(R)-2-methylmalate dehydratase large subunit: leuC (CSE16_10940); 3-isopropylmalate/(R)-2-methylmalate dehydratase small subunit: leuD (CSE16_10935). Then: (2R,3S)-3-Isopropylmalate <=> 2-Isopropylmaleate + H2O (R04001, EC 4.2.1.33). Catalysed by 3-isopropylmalate/(R)-2-methylmalate dehydratase large subunit: leuC; 3-isopropylmalate/(R)-2-methylmalate dehydratase small subunit: leuD.
Step 3: (2R,3S)-3-Isopropylmalate <=> 4-Methyl-2-oxopentanoate. (2R,3S)-3-Isopropylmalate + NAD+ <=> (2S)-2-Isopropyl-3-oxosuccinate + NADH + H+ (R04426, EC 1.1.1.85). Catalysed by 3-isopropylmalate dehydrogenase: leuB (CSE16_10945). Then: 4-Methyl-2-oxopentanoate + CO2 <=> (2S)-2-Isopropyl-3-oxosuccinate (R01652). Non-enzymatic.

Fatty acid biosynthesis, initiation (module M00082, complete in this genome)
Step 1: Acetyl-CoA <=> Malonyl-CoA. ATP + Acetyl-CoA + HCO3- <=> ADP + Orthophosphate + Malonyl-CoA (R00742, EC 6.4.1.2). Catalysed by acetyl-CoA carboxylase, biotin carboxylase subunit: accC (CSE16_13345); acetyl-CoA carboxylase carboxyl transferase subunit alpha: CSE16_15965; acetyl-CoA carboxylase carboxyl transferase subunit beta: CSE16_15970; acetyl-CoA carboxylase biotin carboxyl carrier protein: CSE16_03880, accB (CSE16_13350).
Step 2: Malonyl-CoA <=> Malonyl-[acyl-carrier protein]. Malonyl-CoA + Acyl-carrier protein <=> CoA + Malonyl-[acyl-carrier protein] (R01626, EC 2.3.1.39). Catalysed by [acyl-carrier-protein] S-malonyltransferase: fabD (CSE16_04280).
Step 3: From the substrate of step 1: Acetyl-CoA <=> Acetyl-[acyl-carrier protein]. Reaction R01624. No gene is listed for this step.
Step 4: Acetyl-[acyl-carrier protein] + Malonyl-[acyl-carrier protein] <=> Acetoacetyl-[acp]. Reaction R04355 (fabF), as in step 1 of module M00083.
- Alternative to steps 3-4: Acetyl-CoA + Malonyl-[acyl-carrier protein] <=> Acetoacetyl-[acp]. Acetyl-CoA + Malonyl-[acyl-carrier protein] <=> Acetoacetyl-[acp] + CoA + CO2 (R10707, EC 2.3.1.180). Catalysed by 3-oxoacyl-[acyl-carrier-protein] synthase III: CSE16_01475, CSE16_03240.

UDP-L-FucNAc biosynthesis, UDP-GlcNAc => UDP-L-FucNAc (module M00923, complete in this genome)
Step 1: UDP-N-acetyl-alpha-D-glucosamine <=> UDP-2-acetamido-2,6-dideoxy-beta-L-arabino-hexos-4-ulose. UDP-N-acetyl-alpha-D-glucosamine <=> UDP-2-acetamido-2,6-dideoxy-beta-L-arabino-hexos-4-ulose + H2O (R09697, EC 4.2.1.115). Catalysed by UDP-N-acetylglucosamine 4,6-dehydratase: CSE16_04870, CSE16_11405.
Step 2: UDP-2-acetamido-2,6-dideoxy-beta-L-arabino-hexos-4-ulose <=> UDP-2-acetamido-2,6-dideoxy-beta-L-lyxo-4-hexulose (R12553, EC 1.1.1.367). Catalysed by UDP-2-acetamido-2,6-beta-L-arabino-hexul-4-ose reductase: CSE16_04875.
Step 3: UDP-2-acetamido-2,6-dideoxy-beta-L-lyxo-4-hexulose <=> UDP-2-acetamido-2,6-dideoxy-beta-L-talose. UDP-2-acetamido-2,6-dideoxy-beta-L-lyxo-4-hexulose + NADPH + H+ <=> UDP-2-acetamido-2,6-dideoxy-beta-L-talose + NADP+ (R12552, EC 1.1.1.367). Catalysed by UDP-2-acetamido-2,6-beta-L-arabino-hexul-4-ose reductase: CSE16_04875.
Step 4: UDP-2-acetamido-2,6-dideoxy-beta-L-talose <=> UDP-N-acetyl-beta-L-fucosamine (R10676, EC 5.1.3.28). Catalysed by UDP-N-acetyl-L-fucosamine synthase: CSE16_04880.

Proline metabolism (module M00972, complete in this genome)
Step 1: L-Ornithine <=> L-Glutamate 5-semialdehyde. L-Ornithine + 2-Oxoglutarate <=> L-Glutamate 5-semialdehyde + L-Glutamate (R00667, EC 2.6.1.13). Catalysed by ornithine--oxo-acid transaminase: CSE16_01385.
Step 2: L-Glutamate 5-semialdehyde <=> (S)-1-Pyrroline-5-carboxylate. L-Glutamate 5-semialdehyde <=> (S)-1-Pyrroline-5-carboxylate + H2O (R03314). Non-enzymatic.
Step 3: (S)-1-Pyrroline-5-carboxylate <=> L-Proline. L-Proline + NAD+ <=> (S)-1-Pyrroline-5-carboxylate + NADH + H+ (R01248, EC 1.5.1.2). Catalysed by pyrroline-5-carboxylate reductase: proC (CSE16_08430), proC (CSE16_15240). Alternatively: L-Proline + NADP+ <=> (S)-1-Pyrroline-5-carboxylate + NADPH + H+ (R01251, EC 1.5.1.2). Catalysed by pyrroline-5-carboxylate reductase: proC.
Step 4: L-Proline <=> (S)-1-Pyrroline-5-carboxylate. L-Proline + Quinone <=> (S)-1-Pyrroline-5-carboxylate + Hydroquinone (R01253, EC 1.5.5.2). Catalysed by proline dehydrogenase: CSE16_19095, CSE16_19375.

Thiamine salvage pathway, HMP/HET => TMP (module M00899, complete in this genome)
Step 1: 5-(2-Hydroxyethyl)-4-methylthiazole <=> 4-Methyl-5-(2-phosphooxyethyl)thiazole. ATP + 5-(2-Hydroxyethyl)-4-methylthiazole <=> ADP + 4-Methyl-5-(2-phosphooxyethyl)thiazole (R04448, EC 2.7.1.50). Catalysed by hydroxyethylthiazole kinase: CSE16_03510.
Step 2: New starting compound: 4-Amino-5-hydroxymethyl-2-methylpyrimidine <=> 4-Amino-2-methyl-5-(phosphooxymethyl)pyrimidine. ATP + 4-Amino-5-hydroxymethyl-2-methylpyrimidine <=> ADP + 4-Amino-2-methyl-5-(phosphooxymethyl)pyrimidine (R03471, EC 2.7.1.49). Catalysed by hydroxymethylpyrimidine/phosphomethylpyrimidine kinase: thiD (CSE16_03515).
Step 3: 4-Amino-2-methyl-5-(phosphooxymethyl)pyrimidine <=> 4-Amino-5-hydroxymethyl-2-methylpyrimidine diphosphate. ATP + 4-Amino-2-methyl-5-(phosphooxymethyl)pyrimidine <=> ADP + 4-Amino-5-hydroxymethyl-2-methylpyrimidine diphosphate (R04509, EC 2.7.4.7). Catalysed by hydroxymethylpyrimidine/phosphomethylpyrimidine kinase: thiD.
Step 4: 4-Amino-5-hydroxymethyl-2-methylpyrimidine diphosphate + 4-Methyl-5-(2-phosphooxyethyl)thiazole <=> Thiamin monophosphate. 4-Amino-5-hydroxymethyl-2-methylpyrimidine diphosphate + 4-Methyl-5-(2-phosphooxyethyl)thiazole <=> Diphosphate + Thiamin monophosphate (R03223, EC 2.5.1.3). Catalysed by thiamine-phosphate pyrophosphorylase: CSE16_03520.

Serine biosynthesis, glycerate-3P => serine (module M00020, complete in this genome)
Step 1: 3-Phospho-D-glycerate <=> 3-Phosphonooxypyruvate. 3-Phospho-D-glycerate + NAD+ <=> 3-Phosphonooxypyruvate + NADH + H+ (R01513, EC 1.1.1.95). Catalysed by D-3-phosphoglycerate dehydrogenase / 2-oxoglutarate reductase: CSE16_18085.
Step 2: 3-Phosphonooxypyruvate <=> O-Phospho-L-serine. O-Phospho-L-serine + 2-Oxoglutarate <=> 3-Phosphonooxypyruvate + L-Glutamate (R04173, EC 2.6.1.52). Catalysed by phosphoserine aminotransferase: CSE16_18055.
Step 3: O-Phospho-L-serine <=> L-Serine. O-Phospho-L-serine + H2O <=> L-Serine + Orthophosphate (R00582, EC 3.1.3.3). Catalysed by phosphoserine phosphatase: CSE16_18100.

Proline biosynthesis, glutamate => proline (module M00015, complete in this genome)
Step 1: L-Glutamate <=> L-Glutamyl 5-phosphate. ATP + L-Glutamate <=> ADP + L-Glutamyl 5-phosphate (R00239, EC 2.7.2.11). Catalysed by glutamate 5-kinase: CSE16_06550.
Step 2: L-Glutamyl 5-phosphate <=> L-Glutamate 5-semialdehyde. L-Glutamate 5-semialdehyde + Orthophosphate + NADP+ <=> L-Glutamyl 5-phosphate + NADPH + H+ (R03313, EC 1.2.1.41). Catalysed by glutamate-5-semialdehyde dehydrogenase: CSE16_06545.
Step 3: L-Glutamate 5-semialdehyde <=> (S)-1-Pyrroline-5-carboxylate. L-Glutamate 5-semialdehyde <=> (S)-1-Pyrroline-5-carboxylate + H2O (R03314). Non-enzymatic.
Step 4: (S)-1-Pyrroline-5-carboxylate <=> L-Proline. Reaction R01251 (proC), as in step 3 of module M00972.

Pyruvate oxidation, pyruvate => acetyl-CoA (module M00307, complete in this genome)
Step 1: Pyruvate + Thiamin diphosphate => 2-(alpha-Hydroxyethyl)thiamine diphosphate. Pyruvate + Thiamin diphosphate <=> 2-(alpha-Hydroxyethyl)thiamine diphosphate + CO2 (R00014, EC 1.2.4.1, 2.2.1.6). Catalysed by pyruvate dehydrogenase E1 component subunit alpha: pdhA (CSE16_03655); pyruvate dehydrogenase E1 component subunit beta: CSE16_03660; acetolactate synthase I/II/III large subunit: ilvB; acetolactate synthase I/III small subunit: CSE16_10960.
Step 2: 2-(alpha-Hydroxyethyl)thiamine diphosphate + Enzyme N6-(lipoyl)lysine <=> [Dihydrolipoyllysine-residue acetyltransferase] S-acetyldihydrolipoyllysine + Thiamin diphosphate (R03270, EC 1.2.4.1). Catalysed by pyruvate dehydrogenase E1 component subunit alpha: pdhA; pyruvate dehydrogenase E1 component subunit beta: CSE16_03660.
Step 3: [Dihydrolipoyllysine-residue acetyltransferase] S-acetyldihydrolipoyllysine => Acetyl-CoA + Enzyme N6-(dihydrolipoyl)lysine. Acetyl-CoA + Enzyme N6-(dihydrolipoyl)lysine <=> CoA + [Dihydrolipoyllysine-residue acetyltransferase] S-acetyldihydrolipoyllysine (R02569, EC 2.3.1.12). Catalysed by pyruvate dehydrogenase E2 component (dihydrolipoyllysine-residue acetyltransferase): CSE16_03665.
- Alternative to steps 1-3: Pyruvate <=> Acetyl-CoA. Pyruvate + CoA + NAD+ <=> Acetyl-CoA + CO2 + NADH + H+ (R00209, EC 1.2.1.104). Catalysed by pyruvate dehydrogenase E1 component subunit alpha: pdhA; pyruvate dehydrogenase E1 component subunit beta: CSE16_03660; dihydrolipoyl dehydrogenase: lpdA; pyruvate dehydrogenase E2 component (dihydrolipoyllysine-residue acetyltransferase): CSE16_03665. Alternatively: 2 Reduced ferredoxin + Acetyl-CoA + CO2 + 2 H+ <=> 2 Oxidized ferredoxin + Pyruvate + CoA (R01196, EC 1.2.7.11). Catalysed by 2-oxoglutarate/2-oxoacid ferredoxin oxidoreductase subunit alpha: CSE16_04965; 2-oxoglutarate/2-oxoacid ferredoxin oxidoreductase subunit beta: CSE16_04970.
Step 4: Enzyme N6-(dihydrolipoyl)lysine <=> Enzyme N6-(lipoyl)lysine. Reaction R07618 (lpdA), as in step 6 of module M00009.

Phosphatidylethanolamine (PE) biosynthesis, PA => PS => PE (module M00093, complete in this genome)
Step 1: Phosphatidate <=> CDP-diacylglycerol. CTP + Phosphatidate <=> Diphosphate + CDP-diacylglycerol (R01799, EC 2.7.7.41). Catalysed by phosphatidate cytidylyltransferase: CSE16_04615.
Step 2: CDP-diacylglycerol <=> Phosphatidylserine. CDP-diacylglycerol + L-Serine <=> CMP + Phosphatidylserine (R01800, EC 2.7.8.8). Catalysed by CDP-diacylglycerol---serine O-phosphatidyltransferase: pssA (CSE16_14805).
Step 3: Phosphatidylserine <=> Phosphatidylethanolamine. Phosphatidylserine <=> Phosphatidylethanolamine + CO2 (R02055, EC 4.1.1.65). Catalysed by phosphatidylserine decarboxylase: CSE16_14800.

Arginine biosynthesis, ornithine => arginine (module M00844, complete in this genome)
Step 1: Carbamoyl phosphate + L-Ornithine <=> L-Citrulline. Carbamoyl phosphate + L-Ornithine <=> Orthophosphate + L-Citrulline (R01398, EC 2.1.3.3). Catalysed by ornithine carbamoyltransferase: argF (CSE16_15765).
Step 2: L-Citrulline + L-Aspartate <=> N-(L-Arginino)succinate. ATP + L-Citrulline + L-Aspartate <=> AMP + Diphosphate + N-(L-Arginino)succinate (R01954, EC 6.3.4.5). Catalysed by argininosuccinate synthase: CSE16_08525.
Step 3: N-(L-Arginino)succinate <=> L-Arginine + Fumarate. N-(L-Arginino)succinate <=> Fumarate + L-Arginine (R01086, EC 4.3.2.1). Catalysed by argininosuccinate lyase: argH (CSE16_00660), argH (CSE16_08530).

Lipoic acid biosynthesis, animals and bacteria, octanoyl-ACP => dihydrolipoyl-H => dihydrolipoyl-E2 (module M00883, complete in this genome)
Step 1: Octanoyl-[acp] <=> [Glycine cleavage system H]-N6-octanoyl-L-lysine. Octanoyl-[acp] + Glycine cleavage system H <=> [Glycine cleavage system H]-N6-octanoyl-L-lysine + Acyl-carrier protein (R12428, EC 2.3.1.181). Catalysed by lipoyl(octanoyl) transferase: CSE16_13625.
Step 2: [Glycine cleavage system H]-N6-octanoyl-L-lysine <=> Dihydrolipoylprotein. [Glycine cleavage system H]-N6-octanoyl-L-lysine + [Fe-S] cluster scaffold protein carrying a [4Fe-4S]2+ cluster + 2 S-Adenosyl-L-methionine + 2 Reduced [2Fe-2S] ferredoxin + 8 H+ <=> Dihydrolipoylprotein + [Fe-S] cluster scaffold protein + 2 Hydrogen sulfide + 4 Fe2+ + 2 L-Methionine + 2 5'-Deoxyadenosine + 2 Oxidized [2Fe-2S] ferredoxin (R12424, EC 2.8.1.8). Catalysed by lipoyl synthase: lipA (CSE16_16890).
Step 3: Dihydrolipoylprotein <=> Enzyme N6-(dihydrolipoyl)lysine. Dihydrolipoylprotein + Lipoyl-carrier protein E2 <=> Glycine cleavage system H + Enzyme N6-(dihydrolipoyl)lysine (R12432, EC 2.3.1.204). Catalysed by lipoyl-[GcvH]:protein N-lipoyltransferase: CSE16_02180.

Cysteine biosynthesis, serine => cysteine (module M00021, complete in this genome)
Step 1: L-Serine <=> O-Acetyl-L-serine. L-Serine + Acetyl-CoA <=> O-Acetyl-L-serine + CoA (R00586, EC 2.3.1.30). Catalysed by serine O-acetyltransferase: cysE (CSE16_20710).
Step 2: O-Acetyl-L-serine + Hydrogen sulfide <=> L-Cysteine. O-Acetyl-L-serine + Hydrogen sulfide <=> L-Cysteine + Acetate (R00897, EC 2.5.1.47). Catalysed by cysteine synthase: cysK (CSE16_00415).

GABA biosynthesis, eukaryotes, putrescine => GABA (module M00135, complete in this genome)
Step 1: Putrescine <=> N-Acetylputrescine. Reaction R01156. No gene is listed for this step.
Step 2: N-Acetylputrescine <=> N4-Acetylaminobutanal. N-Acetylputrescine + H2O + Oxygen <=> N4-Acetylaminobutanal + Ammonia + Hydrogen peroxide (R04025, EC 1.4.3.4). Catalysed by monoamine oxidase: CSE16_07135.
Step 3: N4-Acetylaminobutanal <=> 4-Acetamidobutanoate. N4-Acetylaminobutanal + NAD+ + H2O <=> 4-Acetamidobutanoate + NADH + H+ (R05050, EC 1.2.1.3). Catalysed by aldehyde dehydrogenase (NAD+): CSE16_02000, CSE16_03395, CSE16_08085.
Step 4: 4-Acetamidobutanoate <=> 4-Aminobutanoate. Reaction R01987. No gene is listed for this step.

Cobalamin biosynthesis, anaerobic, uroporphyrinogen III => sirohydrochlorin => cobyrinate a,c-diamide (module M00924, partly present)
Step 1: Uroporphyrinogen III <=> Precorrin 2. 2 S-Adenosyl-L-methionine + Uroporphyrinogen III <=> 2 S-Adenosyl-L-homocysteine + Precorrin 2 (R03194, EC 2.1.1.107). Catalysed by uroporphyrin-III C-methyltransferase: cobA (CSE16_00800).
Step 2: Precorrin 2 <=> Sirohydrochlorin. Precorrin 2 + NAD+ <=> Sirohydrochlorin + NADH + H+ (R03947, EC 1.3.1.76). Catalysed by precorrin-2 dehydrogenase: CSE16_00795.
Step 3: Sirohydrochlorin <=> Cobalt-sirohydrochlorin. Sirohydrochlorin + Cobalt ion <=> Cobalt-sirohydrochlorin + 2 H+ (R05807, EC 4.99.1.3). Catalysed by sirohydrochlorin cobaltochelatase: CSE16_00845.
Step 4: Cobalt-sirohydrochlorin <=> Cobalt-factor III. Cobalt-sirohydrochlorin + S-Adenosyl-L-methionine <=> Cobalt-factor III + S-Adenosyl-L-homocysteine (R05808, EC 2.1.1.151). Catalysed by precorrin-2/cobalt-factor-2 C20-methyltransferase: cobI (CSE16_00775).
Step 5: Cobalt-factor III <=> Cobalt-precorrin 4. S-Adenosyl-L-methionine + Cobalt-factor III + Reduced acceptor <=> S-Adenosyl-L-homocysteine + Cobalt-precorrin 4 + Acceptor (R11580, EC 2.1.1.272). Catalysed by precorrin-3B C17-methyltransferase / cobalt-factor III methyltransferase: CSE16_00840, CSE16_07470; cobalt-factor III methyltransferase: cobJ (CSE16_00750).
Step 6: Cobalt-precorrin 4 <=> Cobalt-precorrin 5A. Cobalt-precorrin 4 + S-Adenosyl-L-methionine <=> Cobalt-precorrin 5A + S-Adenosyl-L-homocysteine (R05810, EC 2.1.1.271). Catalysed by precorrin-4/cobalt-precorrin-4 C11-methyltransferase: cobM (CSE16_00780).
Step 7: Cobalt-precorrin 5A <=> Cobalt-precorrin 5B. Cobalt-precorrin 5A + H2O <=> Cobalt-precorrin 5B + Acetaldehyde (R07772, EC 3.7.1.12). Catalysed by cobalt-precorrin 5A hydrolase: CSE16_00785.
Step 8: Cobalt-precorrin 5B <=> Cobalt-precorrin 6. Cobalt-precorrin 5B + S-Adenosyl-L-methionine <=> Cobalt-precorrin 6 + S-Adenosyl-L-homocysteine (R07773, EC 2.1.1.195). Catalysed by cobalt-precorrin-5B (C1)-methyltransferase: CSE16_00765.
Step 9: Cobalt-precorrin 6 <=> Cobalt-dihydro-precorrin 6. Cobalt-precorrin 6 + NADH + H+ <=> Cobalt-dihydro-precorrin 6 + NAD+ (R05812, EC 1.3.1.106). Catalysed by precorrin-6A/cobalt-precorrin-6A reductase: cobK (CSE16_00755).
Step 10: Cobalt-dihydro-precorrin 6 <=> Cobalt-precorrin 7. Cobalt-dihydro-precorrin 6 + S-Adenosyl-L-methionine <=> Cobalt-precorrin 7 + S-Adenosyl-L-homocysteine + CO2 (R07774, EC 2.1.1.196). Catalysed by precorrin-6B C5,15-methyltransferase / cobalt-precorrin-6B C5,C15-methyltransferase: CSE16_00770.
Step 11: Cobalt-precorrin 7 <=> Cobalt-precorrin 8. Cobalt-precorrin 7 + S-Adenosyl-L-methionine <=> Cobalt-precorrin 8 + S-Adenosyl-L-homocysteine (R07775, EC 2.1.1.289). Catalysed by precorrin-6B C5,15-methyltransferase / cobalt-precorrin-6B C5,C15-methyltransferase: CSE16_00770.
Step 12: Cobalt-precorrin 8 <=> Cobyrinate (R05814, EC 5.4.99.60). Catalysed by precorrin-8X/cobalt-precorrin-8 methylmutase: CSE16_00760.
Step 13: Cobyrinate <=> Cob(II)yrinate a,c diamide. Cobyrinate + 2 L-Glutamine + 2 ATP + 2 H2O <=> Cob(II)yrinate a,c diamide + 2 L-Glutamate + 2 ADP + 2 Orthophosphate (R05815, EC 6.3.5.11). Catalysed by cobyrinic acid a,c-diamide synthase: CSE16_00790.

Heme biosynthesis, plants and bacteria, glutamate => heme (module M00121, partly present)
Step 1: L-Glutamate <=> L-Glutamyl-tRNA(Glu). tRNA(Glu) + L-Glutamate + ATP <=> L-Glutamyl-tRNA(Glu) + Diphosphate + AMP (R05578, EC 6.1.1.24). Catalysed by nondiscriminating glutamyl-tRNA synthetase: CSE16_20715.
Step 2: L-Glutamyl-tRNA(Glu) <=> (S)-4-Amino-5-oxopentanoate. Reaction R04109 (CSE16_15190), as in step 1 of module M00926.
Step 3: (S)-4-Amino-5-oxopentanoate <=> 5-Aminolevulinate. Reaction R02272 (hemL, CSE16_18465), as in step 2 of module M00926.
Step 4: 5-Aminolevulinate <=> Porphobilinogen. Reaction R00036 (CSE16_15170), as in step 3 of module M00926.
Step 5: Porphobilinogen <=> Hydroxymethylbilane. Reaction R00084 (CSE16_15180), as in step 4 of module M00926.
Step 6: Hydroxymethylbilane <=> Uroporphyrinogen III. Reaction R03165 (CSE16_15175), as in step 5 of module M00926.
Step 7: Uroporphyrinogen III <=> Coproporphyrinogen III. Reaction R03197 (CSE16_17970), as in step 6 of module M00926.
Step 8: Coproporphyrinogen III <=> Protoporphyrinogen IX. Coproporphyrinogen III + 2 S-Adenosyl-L-methionine <=> Protoporphyrinogen IX + 2 CO2 + 2 L-Methionine + 2 5'-Deoxyadenosine (R06895, EC 1.3.98.3). Catalysed by oxygen-independent coproporphyrinogen III oxidase: CSE16_04985, CSE16_18120.
Step 9: Protoporphyrinogen IX <=> Protoporphyrin. Protoporphyrinogen IX + 3 Oxygen <=> Protoporphyrin + 3 Hydrogen peroxide (R03222, EC 1.3.3.4). Catalysed by protoporphyrinogen/coproporphyrinogen III oxidase: CSE16_17960, hemG.
Step 10: Protoporphyrin <=> Heme. Protoporphyrin + Fe2+ <=> Heme + 2 H+ (R00310, EC 4.98.1.1). Catalysed by protoporphyrin/coproporphyrin ferrochelatase: hemH.

Menaquinone biosynthesis, chorismate (+ polyprenyl-PP) => menaquinol (module M00116, partly present)
Step 1: Chorismate <=> Isochorismate (R01717, EC 5.4.4.2). Catalysed by menaquinone-specific isochorismate synthase: CSE16_16475.
Step 2: Isochorismate <=> 2-Succinyl-5-enolpyruvyl-6-hydroxy-3-cyclohexene-1-carboxylate. Isochorismate + 2-Oxoglutarate <=> 2-Succinyl-5-enolpyruvyl-6-hydroxy-3-cyclohexene-1-carboxylate + CO2 (R08165, EC 2.2.1.9). Catalysed by 2-succinyl-5-enolpyruvyl-6-hydroxy-3-cyclohexene-1-carboxylate synthase: CSE16_16470.
Step 3: 2-Succinyl-5-enolpyruvyl-6-hydroxy-3-cyclohexene-1-carboxylate <=> (1R,6R)-6-Hydroxy-2-succinylcyclohexa-2,4-diene-1-carboxylate. 2-Succinyl-5-enolpyruvyl-6-hydroxy-3-cyclohexene-1-carboxylate <=> (1R,6R)-6-Hydroxy-2-succinylcyclohexa-2,4-diene-1-carboxylate + Pyruvate (R08166, EC 4.2.99.20). Catalysed by 2-succinyl-6-hydroxy-2,4-cyclohexadiene-1-carboxylate synthase: menH (CSE16_16465).
Step 4: (1R,6R)-6-Hydroxy-2-succinylcyclohexa-2,4-diene-1-carboxylate <=> 2-Succinylbenzoate. 2-Succinylbenzoate + H2O <=> (1R,6R)-6-Hydroxy-2-succinylcyclohexa-2,4-diene-1-carboxylate (R04031, EC 4.2.1.113). Catalysed by o-succinylbenzoate synthase: menC (CSE16_07090), menC (CSE16_19875).
Step 5: 2-Succinylbenzoate <=> 2-Succinylbenzoyl-CoA. ATP + 2-Succinylbenzoate + CoA <=> AMP + Diphosphate + 2-Succinylbenzoyl-CoA (R04030, EC 6.2.1.26). Catalysed by o-succinylbenzoate---CoA ligase: menE (CSE16_16455).
Step 6: 2-Succinylbenzoyl-CoA <=> 1,4-Dihydroxy-2-naphthoyl-CoA. 2-Succinylbenzoyl-CoA <=> 1,4-Dihydroxy-2-naphthoyl-CoA + H2O (R07263, EC 4.1.3.36). Catalysed by naphthoate synthase: CSE16_16460.
Step 7: 1,4-Dihydroxy-2-naphthoyl-CoA <=> 1,4-Dihydroxy-2-naphthoate. Reaction R07262. No gene is listed for this step.
Step 8: 1,4-Dihydroxy-2-naphthoate + all-trans-Polyprenyl diphosphate <=> Demethylmenaquinol. all-trans-Polyprenyl diphosphate + 1,4-Dihydroxy-2-naphthoate <=> Demethylmenaquinol + Diphosphate + CO2 (R10757, EC 2.5.1.74). Catalysed by 1,4-dihydroxy-2-naphthoate polyprenyltransferase: CSE16_13600, CSE16_16480.
Step 9: Demethylmenaquinol <=> Menaquinol. Demethylmenaquinol + S-Adenosyl-L-methionine <=> Menaquinol + S-Adenosyl-L-homocysteine (R09736, EC 2.1.1.163). Catalysed by demethylmenaquinone methyltransferase / 2-methoxy-6-polyprenyl-1,4-benzoquinol methylase: CSE16_05900.

Lysine biosynthesis, succinyl-DAP pathway, aspartate => lysine (module M00016, partly present)
Step 1: L-Aspartate <=> 4-Phospho-L-aspartate. Reaction R00480 (CSE16_06685), as in step 1 of module M00017.
Step 2: 4-Phospho-L-aspartate <=> L-Aspartate 4-semialdehyde. Reaction R02291 (CSE16_04725), as in step 2 of module M00017.
Step 3: L-Aspartate 4-semialdehyde <=> (2S,4S)-4-Hydroxy-2,3,4,5-tetrahydrodipicolinate. Reaction R10147 (CSE16_04730), as in step 3 of module M00526.
Step 4: (2S,4S)-4-Hydroxy-2,3,4,5-tetrahydrodipicolinate <=> 2,3,4,5-Tetrahydrodipicolinate. Reaction R04198 (CSE16_06000), as in step 4 of module M00526. Alternatively: Reaction R04199 (CSE16_06000), as in step 4 of module M00526.
Step 5: 2,3,4,5-Tetrahydrodipicolinate <=> N-Succinyl-2-L-amino-6-oxoheptanedioate. Reaction R04365. No gene is listed for this step.
Step 6: N-Succinyl-2-L-amino-6-oxoheptanedioate <=> N-Succinyl-LL-2,6-diaminoheptanedioate. N-Succinyl-LL-2,6-diaminoheptanedioate + 2-Oxoglutarate <=> N-Succinyl-2-L-amino-6-oxoheptanedioate + L-Glutamate (R04475, EC 2.6.1.17). Catalysed by acetylornithine/N-succinyldiaminopimelate aminotransferase: CSE16_16105.
Step 7: N-Succinyl-LL-2,6-diaminoheptanedioate <=> LL-2,6-Diaminoheptanedioate. N-Succinyl-LL-2,6-diaminoheptanedioate + H2O <=> Succinate + LL-2,6-Diaminoheptanedioate (R02734, EC 3.5.1.18). Catalysed by succinyl-diaminopimelate desuccinylase: CSE16_08070, CSE16_16265.
Step 8: LL-2,6-Diaminoheptanedioate <=> meso-2,6-Diaminoheptanedioate. Reaction R02735. No gene is listed for this step.
Step 9: meso-2,6-Diaminoheptanedioate <=> L-Lysine. Reaction R00451 (lysA), as in step 7 of module M00526.

C5 isoprenoid biosynthesis, non-mevalonate pathway (module M00096, partly present)
Step 1: D-Glyceraldehyde 3-phosphate + Pyruvate <=> 1-Deoxy-D-xylulose 5-phosphate. Pyruvate + D-Glyceraldehyde 3-phosphate <=> 1-Deoxy-D-xylulose 5-phosphate + CO2 (R05636, EC 2.2.1.7). Catalysed by 1-deoxy-D-xylulose-5-phosphate synthase: CSE16_13275.
Step 2: 1-Deoxy-D-xylulose 5-phosphate <=> 2-C-Methyl-D-erythritol 4-phosphate. 2-C-Methyl-D-erythritol 4-phosphate + NADP+ <=> 1-Deoxy-D-xylulose 5-phosphate + NADPH + H+ (R05688, EC 1.1.1.267). Catalysed by 1-deoxy-D-xylulose-5-phosphate reductoisomerase: CSE16_04620.
Step 3: 2-C-Methyl-D-erythritol 4-phosphate <=> 4-(Cytidine 5'-diphospho)-2-C-methyl-D-erythritol. 2-C-Methyl-D-erythritol 4-phosphate + CTP <=> 4-(Cytidine 5'-diphospho)-2-C-methyl-D-erythritol + Diphosphate (R05633, EC 2.7.7.60). Catalysed by 2-C-methyl-D-erythritol 4-phosphate cytidylyltransferase: ispD (CSE16_20725).
Step 4: 4-(Cytidine 5'-diphospho)-2-C-methyl-D-erythritol <=> 2-Phospho-4-(cytidine 5'-diphospho)-2-C-methyl-D-erythritol. 4-(Cytidine 5'-diphospho)-2-C-methyl-D-erythritol + ATP <=> 2-Phospho-4-(cytidine 5'-diphospho)-2-C-methyl-D-erythritol + ADP (R05634, EC 2.7.1.148). Catalysed by 4-diphosphocytidyl-2-C-methyl-D-erythritol kinase: CSE16_00270.
Step 5: 2-Phospho-4-(cytidine 5'-diphospho)-2-C-methyl-D-erythritol <=> 2-C-Methyl-D-erythritol 2,4-cyclodiphosphate. 2-Phospho-4-(cytidine 5'-diphospho)-2-C-methyl-D-erythritol <=> 2-C-Methyl-D-erythritol 2,4-cyclodiphosphate + CMP (R05637, EC 4.6.1.12). Catalysed by 2-C-methyl-D-erythritol 2,4-cyclodiphosphate synthase: CSE16_20720.
